Inorganic Ion Transport and Metabolism in Megasphaera micronuciformis F0359
Subsystem of EMBL GEMs Megasphaera micronuciformis F0359, a genome-scale metabolic model of Megasphaera micronuciformis F0359. It holds 18 reactions and 7 genes.
The model file names no subsystems; reactions are grouped by the subsystem or pathway that their identifiers have in BiGG, VMH, KEGG or MetaCyc, so a group may be only a fragment of its pathway.

reaction | equation | compartment | EC | gene rule | PMID
Calcium / sodium antiporter (1:1) | Calcium [cytosol] + Sodium [periplasm] <-> Sodium [cytosol] + Calcium [periplasm] | several | - | - | -
Cadmium (+2) transport in via permease (no H+) | Cadmium [periplasm] -> Cadmium [cytosol] | several | - | - | -
Chloride transport out via proton antiport (2:1) (periplasm) | H+ [cytosol] + 2 Chloride [periplasm] -> 2 Chloride [cytosol] + H+ [periplasm] | several | - | WP_006941427.1 or WP_006941670.1 | -
Cobalt (Co+2) transport out via proton antiport (periplasm) | Co2+ [cytosol] + H+ [periplasm] -> H+ [cytosol] + Co2+ [periplasm] | several | - | - | -
Copper transport in via permease (no H+) | Cu2+ [periplasm] -> Cu2+ [cytosol] | several | - | - | -
Fe-enterobactin transport via ABC system (periplasm) | ATP [cytosol] + H2O [cytosol] + Fe-enterobactin [periplasm] -> ADP [cytosol] + Fe-enterobactin [cytosol] + H+ [cytosol] + Phosphate [cytosol] | several | 3.6.3.34 | - | -
Fe-enterobactin reduction (Fe(III)-unloading) | 2 Fe-enterobactin + Reduced riboflavin -> 2 Enterochelin + 2 Fe2+ + 2 H+ + Riboflavin | cytosol | - | - | -
Enterochelin transport (secretion periplasm) | Enterochelin [periplasm] + H+ [periplasm] -> H+ [cytosol] + Enterochelin [extracellular space] | several | - | - | -
Sodium transport out via proton antiport (cytoplasm to periplasm) | Sodium [cytosol] + H+ [periplasm] -> H+ [cytosol] + Sodium [periplasm] | several | - | WP_006940711.1 | -
Ammonia reversible transport (periplasm) | Ammonium [periplasm] <-> Ammonium [cytosol] | several | - | none (spontaneous) | -
Phosphate reversible transport via symport (periplasm) | H+ [periplasm] + Phosphate [periplasm] <-> H+ [cytosol] + Phosphate [cytosol] | several | - | WP_006941530.1 | -
Salmochelin S4 Fe III transport via ABC system periplasm | ATP [cytosol] + H2O [cytosol] + Salmochelin-S4-Fe-III [periplasm] -> ADP [cytosol] + H+ [cytosol] + Phosphate [cytosol] + Salmochelin-S4-Fe-III [cytosol] | several | - | - | -
Salmochelin S4 Fe III reduction Fe III unloading | Reduced riboflavin + 2 Salmochelin-S4-Fe-III -> 2 Fe2+ + 2 H+ + Riboflavin + 2 Salmochelin-S4 | cytosol | - | - | -
Salmochelin S4 transport secretion periplasm | H+ [periplasm] + Salmochelin-S4 [periplasm] -> H+ [cytosol] + Salmochelin-S4 [extracellular space] | several | - | - | -
Sulfate transport in via proton symport (periplasm to cytoplasm) | H+ [periplasm] + Sulfate [periplasm] -> H+ [cytosol] + Sulfate [cytosol] | several | - | - | -
Zinc (Zn+2) ABC transporter, efflux (periplasm) | ATP [cytosol] + H2O [cytosol] + Zinc [cytosol] -> ADP [cytosol] + H+ [cytosol] + Phosphate [cytosol] + Zinc [periplasm] | several | 3.6.3.5 | WP_006942179.1 | -
Potassium transport in via proton symport (periplasm) | H+ [periplasm] + Potassium [periplasm] -> H+ [cytosol] + Potassium [cytosol] | several | - | WP_006942451.1 or (WP_006942451.1 and WP_006942453.1) | -
Potassium transport out via proton antiport (periplasm) | Potassium [cytosol] + H+ [periplasm] -> H+ [cytosol] + Potassium [periplasm] | several | - | WP_006940711.1 | -